One subsystem of SRR22360841_bin.2 (ParkinsonLab/Chicken_microbiome), a genome-scale metabolic model of an organism or community that the file does not name: 6 reactions and 1 gene.

reaction | equation | compartment | EC | gene rule | PMID
4-hydroxybenzaldehyde:NAD+ oxidoreductase | H2O + NAD + p-Hydroxybenzaldehyde <=> 2 H+ + NADH + 4-Hydroxybenzoate | cytosol | 1.2.1.28 | k141_718_30_1292 | -
Benzaldehyde:NAD+ oxidoreductase | H2O + NAD + Benzaldehyde <=> 2 H+ + NADH + Benzoate | cytosol | 1.2.1.28 | k141_718_30_1292 | -
p-Methylbenzaldehyde:NADP+ oxidoreductase | H2O + NADP + p-Tolualdehyde <=> 2 H+ + NADPH + Toluate | cytosol | 1.2.1.7 | k141_718_30_1292 | -
rxn03934 | H2O + NADP + o-Tolualdehyde <=> 2 H+ + NADPH + o-Toluate | cytosol | 1.2.1.7 | k141_718_30_1292 | -
rxn03935 | H2O + NADP + m-Tolualdehyde <=> 2 H+ + NADPH + m-toluate | cytosol | 1.2.1.7 | k141_718_30_1292 | -
3-hydroxybenzaldehyde:NAD+ oxidoreductase | H2O + NAD + 3-Hydroxybenzaldehyde <=> 2 H+ + NADH + 3-Hydroxybenzoate | cytosol | 1.2.1.28 | k141_718_30_1292 | -

Subsystem: D-phenylglycine degradation